modelDecompSCT_new2 (opencobra/COBRA.papers): Androgen and estrogen synthesis and metabolism
Organism: Homo sapiens
22 reactions and 37 genes.

1. 3Alpha-Hydroxysteroid 3-Dehydrogenase (Si-Specific) (RE3108C)
   NADP+ + 5Alpha-Androstane-3Alpha,17Beta-Diol <-> H+ + NADPH + 17Beta-Hydroxy-5Alpha-Androstan-3-One

2. Steryl-Sulfatase (RE3218C)
   H+ + 17Beta-Hydroxy-5Alpha-Androstan-3-One + Sulfate <-> H2O + 5Alpha-Dihydrotestosterone Sulfate
   Genes: STS

3. 17Alpha-Hydroxypregnenolone Acetaldehyde-Lyase (HMR_1958)
   Oxygen + 2 H+ + 2 NADPH + 17Alpha-Hydroxypregnenolone -> 2 H2O + 2 NADP+ + Acetaldehyde + 3Beta-Hydroxyandrost-5-En-17-One
   Genes: CYP17A1

4. 3Beta-Hydroxy-Delta5-Steroid Dehydrogenase (HMR_1967)
   NAD+ + 3Beta-Hydroxyandrost-5-En-17-One -> H+ + NADH + Androst-5-Ene-3,17-Dione
   Genes: HSD3B1 or HSD3B2

5. Steroid Delta-Isomerase (HMR_1970)
   H+ + NAD+ + Androst-5-Ene-3,17-Dione -> NADH + Androst-4-Ene-3,17-Dione
   Genes: HSD3B1 or HSD3B2

6. Delta4-3-Oxosteroid 5Beta-Reductase (HMR_2014)
   H+ + NADPH + Androst-4-Ene-3,17-Dione <-> NADP+ + 5Alpha-Androstane-3,17-Dione
   Genes: AKR1D1

7. 3 (Or 17)Alpha-Hydroxysteroid Dehydrogenase (HMR_2016)
   H+ + NADH + 5Alpha-Androstane-3,17-Dione -> NAD+ + Androsterone
   Genes: AKR1C2 or AKR1C1 or AKR1C3 or AKR1C4

8. Steryl-Sulfatase (RE3220C)
   H+ + Androsterone + Sulfate <-> H2O + Androsterone Sulfate
   Genes: STS

9. 3 (Or 17)Alpha-Hydroxysteroid Dehydrogenase (HMR_2018)
   H+ + NADPH + 5Alpha-Androstane-3,17-Dione -> NADP+ + Androsterone
   Genes: AKR1C2 or AKR1C1 or AKR1C3 or AKR1C4

10. Unspecific Monooxygenase (HMR_2032)
   Oxygen + 2 H+ + Androst-4-Ene-3,17-Dione -> H2O + 19-Hydroxyandrostenedione
   Genes: CYP3A43 or CYP2D6 or CYP3A5 or CYP2C18 or CYP2E1 or CYP2J2 or CYP19A1 or CYP1B1 or CYP2C9 or CYP2C8 or CYP1A1 or CYP1A2 or CYP4B1 or CYP2U1 or CYP3A4 or CYP3A7 or CYP2C19 or CYP2S1 or CYP4F11 or CYP4Z1 or CYP4F12 or CYP4X1 or CYP4F8 or CYP2B6 or CYP2F1 or CYP2A13 or CYP2A7 or CYP2A6

11. Unspecific Monooxygenase (HMR_2033)
   Oxygen + 19-Hydroxyandrostenedione -> Hydrogen Peroxide + 19-Oxoandrostenedione
   Genes: CYP3A43 or CYP2D6 or CYP3A5 or CYP2C18 or CYP2E1 or CYP2J2 or CYP19A1 or CYP1B1 or CYP2C9 or CYP2C8 or CYP1A1 or CYP1A2 or CYP4B1 or CYP2U1 or CYP3A4 or CYP3A7 or CYP2C19 or CYP2S1 or CYP4F11 or CYP4Z1 or CYP4F12 or CYP4X1 or CYP4F8 or CYP2B6 or CYP2F1 or CYP2A13 or CYP2A7 or CYP2A6

12. Unspecific Monooxygenase (HMR_2034)
   Oxygen + H+ + 19-Oxoandrostenedione -> H2O + Formate + Estrone
   Genes: CYP3A43 or CYP2D6 or CYP3A5 or CYP2C18 or CYP2E1 or CYP2J2 or CYP19A1 or CYP1B1 or CYP2C9 or CYP2C8 or CYP1A1 or CYP1A2 or CYP4B1 or CYP2U1 or CYP3A4 or CYP3A7 or CYP2C19 or CYP2S1 or CYP4F11 or CYP4Z1 or CYP4F12 or CYP4X1 or CYP4F8 or CYP2B6 or CYP2F1 or CYP2A13 or CYP2A7 or CYP2A6

13. Quinine 3-Monooxygenase (RE1587C), EC 1.14.14.1
   Oxygen + H+ + NADPH + Estrone -> H2O + NADP+ + 2-Hydroxyestrone

14. Catechol O-Methyltransferase (RE1630C), EC 2.1.1.6
   S-Adenosyl-L-Methionine + 2-Hydroxyestrone <-> H+ + S-Adenosyl-L-Homocysteine + 2-Methoxyestrone

15. Catechol O-Methyltransferase (RE2386C), EC 2.1.1.6
   S-Adenosyl-L-Methionine + 2-Hydroxyestradiol <-> H+ + S-Adenosyl-L-Homocysteine + 2-Methoxyestradiol-17Beta

16. Unspecific Monooxygenase (RE2235C), EC 1.14.13.-, 1.14.14.1
   Oxygen + H+ + NADPH + Estrone -> H2O + NADP+ + 16Alpha-Hydroxyestrone

17. 3Beta-Hydroxy-Delta5-Steroid Dehydrogenase (HMR_1982)
   NAD+ + 17Alpha-Hydroxypregnenolone -> H+ + NADH + Pregn-5-Ene-3,20-Dione-17-Ol
   Genes: HSD3B1 or HSD3B2

18. Steroid Delta-Isomerase (HMR_1983)
   Pregn-5-Ene-3,20-Dione-17-Ol -> 17Alpha-Hydroxyprogesterone
   Genes: HSD3B1 or HSD3B2

19. Unspecific Monooxygenase (HMR_2029)
   Oxygen + 2 H+ + Testosterone -> H2O + W Hydroxy Testosterone
   Genes: CYP3A43 or CYP2D6 or CYP3A5 or CYP2C18 or CYP2E1 or CYP2J2 or CYP19A1 or CYP1B1 or CYP2C9 or CYP2C8 or CYP1A1 or CYP1A2 or CYP4B1 or CYP2U1 or CYP3A4 or CYP3A7 or CYP2C19 or CYP2S1 or CYP4F11 or CYP4Z1 or CYP4F12 or CYP4X1 or CYP4F8 or CYP2B6 or CYP2F1 or CYP2A13 or CYP2A7 or CYP2A6

20. Unspecific Monooxygenase (HMR_2030)
   Oxygen + W Hydroxy Testosterone -> Hydrogen Peroxide + 19-Oxo-Testosterone
   Genes: CYP3A43 or CYP2D6 or CYP3A5 or CYP2C18 or CYP2E1 or CYP2J2 or CYP19A1 or CYP1B1 or CYP2C9 or CYP2C8 or CYP1A1 or CYP1A2 or CYP4B1 or CYP2U1 or CYP3A4 or CYP3A7 or CYP2C19 or CYP2S1 or CYP4F11 or CYP4Z1 or CYP4F12 or CYP4X1 or CYP4F8 or CYP2B6 or CYP2F1 or CYP2A13 or CYP2A7 or CYP2A6

21. Unspecific Monooxygenase (HMR_2031)
   Oxygen + H+ + 19-Oxo-Testosterone -> H2O + Formate + Estradiol
   Genes: CYP3A43 or CYP2D6 or CYP3A5 or CYP2C18 or CYP2E1 or CYP2J2 or CYP19A1 or CYP1B1 or CYP2C9 or CYP2C8 or CYP1A1 or CYP1A2 or CYP4B1 or CYP2U1 or CYP3A4 or CYP3A7 or CYP2C19 or CYP2S1 or CYP4F11 or CYP4Z1 or CYP4F12 or CYP4X1 or CYP4F8 or CYP2B6 or CYP2F1 or CYP2A13 or CYP2A7 or CYP2A6

22. Unspecific Monooxygenase (RE3013C), EC 1.14.14.1
   Oxygen + H+ + NADPH + Estradiol -> H2O + NADP+ + 2-Hydroxyestradiol

Genes: STS, CYP17A1, HSD3B1, HSD3B2, AKR1D1, AKR1C2, AKR1C1, AKR1C3, AKR1C4, CYP3A43, CYP2D6, CYP3A5, CYP2C18, CYP2E1, CYP2J2, CYP19A1, CYP1B1, CYP2C9, CYP2C8, CYP1A1, CYP1A2, CYP4B1, CYP2U1, CYP3A4, CYP3A7, CYP2C19, CYP2S1, CYP4F11, CYP4Z1, CYP4F12, CYP4X1, CYP4F8, CYP2B6, CYP2F1, CYP2A13, CYP2A7, CYP2A6